KBase model GCF_000348785.1: Reactions with no subsystem (part 1 of 2)
Organism: Ilumatobacter coccineus YM16-304
210 reactions and 271 genes.

1. palmitoyl-lipoteichoic acid synthesis (n=24), linked, glucose substituted, EC 2.4.1.52
   24 UDP-glucose + Palmitoyllipoteichoic acid (n=24), linked, unsubstituted <=> 24 UDP + Palmitoyllipoteichoic acid (n=24), linked, glucose substituted  (cytosol)
   Genes: YM304_RS09575

2. FACOAL160(ISO), EC 6.2.1.3
   ATP + CoA + fa6 => PPi + AMP + fa6coa  (cytosol)
   Genes: YM304_RS13380 and YM304_RS08580 and YM304_RS21020 and YM304_RS07610 and YM304_RS08140 and YM304_RS12090 and YM304_RS19690 and YM304_RS13280 and YM304_RS15655 and YM304_RS18260 and YM304_RS09140 and YM304_RS15585 and YM304_RS03405 and YM304_RS17650 and YM304_RS07630 and YM304_RS01435 and YM304_RS07825 and YM304_RS07875 and YM304_RS12060 and YM304_RS03120 and YM304_RS02660 and YM304_RS08380 and YM304_RS08025 and YM304_RS12920 and YM304_RS12755 and YM304_RS19705 and YM304_RS04415 and YM304_RS04470 and YM304_RS07940 and YM304_RS10715

3. isohexadecanoyl-1-acylglycerol-3-phosphate O-acyltransferase, EC 2.3.1.51
   fa6coa + 1-isohexadecanoyl-sn-glycerol 3-phosphate => CoA + H+ + 1,2-diisohexadecanoyl-sn-glycerol 3-phosphate  (cytosol)
   Genes: YM304_RS11130 and YM304_RS04620 and YM304_RS22790 and YM304_RS09855 and YM304_RS22375

4. isohexadecanoyl-phosphatidate cytidylyltransferase, EC 2.7.7.41
   CTP + 1,2-diisohexadecanoyl-sn-glycerol 3-phosphate <=> PPi + H+ + CDP-1,2-diisohexadecanoylglycerol  (cytosol)
   Genes: YM304_RS22645

5. isohexadecanoyl-CDPdiacylglycerol:sn-glycerol-3-phosphate 3-phosphatidyltransferase, EC 2.7.8.5
   Glycerol-3-phosphate + CDP-1,2-diisohexadecanoylglycerol <=> CMP + Diisohexadecanoylphosphatidylglycerophosphate  (cytosol)
   Genes: YM304_RS12865 and YM304_RS08275 and YM304_RS09875

6. isohexadecanoyl-glycerol-3-phosphate O-acyltransferase, EC 2.3.1.15
   Glycerol-3-phosphate + fa6coa => CoA + 1-isohexadecanoyl-sn-glycerol 3-phosphate  (cytosol)
   Genes: YM304_RS23210 and YM304_RS09330 and YM304_RS17635 and YM304_RS18770

7. 14-methyl-pentadecanoyl-ACP:[acyl-carrier-protein] transferase, EC 2.3.1.0
   CoA + 2 H+ + 14-methyl-pentadecanoyl-ACP <=> fa6coa + ACP  (cytosol)
   Genes: YM304_RS10680

8. [Acyl-carrier-protein] acetyltransferase
   CoA + Myristoyl-ACP <=> Myristoyl-CoA + ACP  (cytosol)
   Genes: YM304_RS10680

9. myristoyl-glycerol-3-phosphate O-acyltransferase, EC 2.3.1.15
   Glycerol-3-phosphate + Myristoyl-CoA => CoA + 1-tetradecanoyl-sn-glycerol 3-phosphate  (cytosol)
   Genes: YM304_RS23210 and YM304_RS09330 and YM304_RS17635 and YM304_RS18770

10. myristoyl-1-acylglycerol-3-phosphate O-acyltransferase, EC 2.3.1.51
   H+ + Myristoyl-CoA + 1-tetradecanoyl-sn-glycerol 3-phosphate => CoA + 1,2-ditetradecanoyl-sn-glycerol 3-phosphate  (cytosol)
   Genes: YM304_RS11130 and YM304_RS04620 and YM304_RS22790 and YM304_RS09855 and YM304_RS22375

11. stearyl-ACP:[acyl-carrier-protein] transferase, EC 2.3.1.3
   CoA + H+ + Octodecanoyl-ACP <=> strcoa + ACP  (cytosol)
   Genes: YM304_RS10680

12. stearoyl-1-acylglycerol-3-phosphate O-acyltransferase, EC 2.3.1.51
   H+ + strcoa + 1-octadecanoyl-sn-glycerol 3-phosphate => CoA + 1,2-dioctadecanoyl-sn-glycerol 3-phosphate  (cytosol)
   Genes: YM304_RS11130 and YM304_RS04620 and YM304_RS22790 and YM304_RS09855 and YM304_RS22375

13. 13-methyl-tetra-decanoyl-ACP:[acyl-carrier-protein] transferase, EC 2.3.1.0
   CoA + 2 H+ + 13-methyl-tetra-decanoyl-ACP <=> fa3coa + ACP  (cytosol)
   Genes: YM304_RS10680

14. isopentadecanoyl-glycerol-3-phosphate O-acyltransferase, EC 2.3.1.15
   Glycerol-3-phosphate + fa3coa => CoA + 1-isopentadecanoyl-sn-glycerol 3-phosphate  (cytosol)
   Genes: YM304_RS23210 and YM304_RS17635 and YM304_RS09330 and YM304_RS18770

15. isopentadecanoyl-1-acylglycerol-3-phosphate O-acyltransferase, EC 2.3.1.51
   fa3coa + 1-isopentadecanoyl-sn-glycerol 3-phosphate => CoA + H+ + 1,2-diisopentadecanoyl-sn-glycerol 3-phosphate  (cytosol)
   Genes: YM304_RS11130 and YM304_RS04620 and YM304_RS22790 and YM304_RS09855 and YM304_RS22375

16. isopentadecanoyl-phosphatidate cytidylyltransferase, EC 2.7.7.41
   CTP + 1,2-diisopentadecanoyl-sn-glycerol 3-phosphate <=> PPi + H+ + CDP-1,2-diisopentadecanoylglycerol  (cytosol)
   Genes: YM304_RS22645

17. isopentadecanoyl-CDPdiacylglycerol:sn-glycerol-3-phosphate 3-phosphatidyltransferase, EC 2.7.8.5
   Glycerol-3-phosphate + CDP-1,2-diisopentadecanoylglycerol <=> CMP + Diisopentadecanoylphosphatidylglycerophosphate  (cytosol)
   Genes: YM304_RS12865 and YM304_RS08275 and YM304_RS09875

18. 2-methylbutanoyl-CoA:[acyl-carrier-protein] transferase, EC 2.3.1.0
   2-Methylbutyryl-CoA + ACP <=> CoA + H+ + 2-methylbutyryl-ACP  (cytosol)
   Genes: YM304_RS10680

19. 4-methyl-3-oxo-hexanoyl-ACP:malonyl-[acyl-carrier-protein] C-acyltransferase (decarboxylating), EC 2.3.1.0
   Malonyl-acyl-carrierprotein- + 2-methylbutyryl-ACP => CO2 + ACP + 4-methyl-3-oxo-hexanoyl-ACP  (cytosol)
   Genes: YM304_RS20865 and YM304_RS10675 and YM304_RS10660

20. 2-methylpropionyl-CoA:[acyl-carrier-protein] transferase, EC 2.3.1.0
   Isobutyryl-CoA + ACP <=> CoA + H+ + isobutyryl-ACP  (cytosol)
   Genes: YM304_RS10680

21. 2-methylpropionyl-ACP:malonyl-[acyl-carrier-protein] C-acyltransferase (decarboxylating), EC 2.3.1.0
   Malonyl-acyl-carrierprotein- + isobutyryl-ACP => CO2 + ACP + 4-methyl-3-oxo-pentanoyl-ACP  (cytosol)
   Genes: YM304_RS20865 and YM304_RS10675 and YM304_RS10660

22. 14-methyl-hexa-decanoyl-ACP:[acyl-carrier-protein] transferase, EC 2.3.1.0
   CoA + 2 H+ + 14-methyl-hexa-decanoyl-ACP <=> fa12coa + ACP  (cytosol)
   Genes: YM304_RS10680

23. anteisoheptadecanoyl-1-acylglycerol-3-phosphate O-acyltransferase, EC 2.3.1.51
   fa12coa + 1-anteisoheptadecanoyl-sn-glycerol 3-phosphate => CoA + H+ + 1,2-dianteisoheptadecanoyl-sn-glycerol 3-phosphate  (cytosol)
   Genes: YM304_RS11130 and YM304_RS04620 and YM304_RS22790 and YM304_RS09855 and YM304_RS22375

24. anteisoheptadecanoyl-phosphatidate cytidylyltransferase, EC 2.7.7.41
   CTP + 1,2-dianteisoheptadecanoyl-sn-glycerol 3-phosphate <=> PPi + H+ + CDP-1,2-dianteisoheptadecanoylglycerol  (cytosol)
   Genes: YM304_RS22645

25. anteisoheptadecanoyl-CDPdiacylglycerol:sn-glycerol-3-phosphate 3-phosphatidyltransferase, EC 2.7.8.5
   Glycerol-3-phosphate + CDP-1,2-dianteisoheptadecanoylglycerol <=> CMP + Dianteisoheptadecanoylphosphatidylglycerophosphate  (cytosol)
   Genes: YM304_RS12865 and YM304_RS08275 and YM304_RS09875

26. anteisoheptadecanoyl-Phosphatidylglycerophosphate phosphohydrolase, EC 3.1.3.27
   H2O + Dianteisoheptadecanoylphosphatidylglycerophosphate => Phosphate + H+ + Dianteisoheptadecanoylphosphatidylglycerol  (cytosol)

27. anteisoheptadecanoyl-cardiolipin synthase
   2 Dianteisoheptadecanoylphosphatidylglycerol => Glycerol + Anteisoheptadecanoylcardiolipin (B. subtilis)  (cytosol)

28. GramNegativeBiomass auto biomass
   35.5403 H2O + 40.1102 ATP + 0.00309647 NAD + 0.00309647 NADP + 0.00309647 CoA + 0.00309647 FAD + 0.00309647 Pyridoxal phosphate + 0.00309647 S-Adenosyl-L-methionine + 0.219088 L-Glutamate + 0.00309647 Heme + 0.00309647 Mn2+ + 0.50987 Glycine + 0.00309647 Zn2+ + 0.427934 L-Alanine + 0.135407 GTP + 0.285438 L-Lysine + 0.200831 L-Aspartate + 0.00309647 GSH + 0.00309647 Sulfate + 0.246697 L-Arginine + 0.0841036 CTP + 0.219088 L-Glutamine + 0.179456 L-Serine + 0.00309647 TPP + 0.00309647 Cu2+ + 0.127801 L-Methionine + 0.0908319 UTP + 0.00309647 Ca2+ + 0.0472019 L-Tryptophan + 0.154519 L-Phenylalanine + 0.120677 L-Tyrosine + 0.0761465 L-Cysteine + 0.00309647 Tetrahydrofolate + 0.00309647 Cl- + 0.375389 L-Leucine + 0.0104756 dATP + 0.00309647 Putrescine + 0.0792636 L-Histidine + 0.184355 L-Proline + 0.200831 L-Asparagine + 0.00309647 Co2+ + 0.352233 L-Valine + 0.211073 L-Threonine + 0.00309647 Calomide + 0.00309647 10-Formyltetrahydrofolate + 0.00309647 K+ + 0.00309647 Riboflavin + 0.02156 dGTP + 0.00309647 Mg + 0.00309647 Spermidine + 0.241799 L-Isoleucine + 0.00309647 5-Methyltetrahydrofolate + 0.02156 dCTP + 0.0104756 TTP + 0.00309647 Siroheme + 0.0250106 Bactoprenyl diphosphate + 0.00309647 Fe2+ + 0.00309647 fe3 + 0.00309647 ACP + 0.00309647 2-Demethylmenaquinone 8 + 0.0250106 core oligosaccharide lipid A + 0.00309647 Menaquinone 8 + 0.010648 phosphatidylethanolamine dioctadecanoyl + 0.010648 Phosphatidylglycerol dioctadecanoyl + 0.00309647 Ubiquinone-8 + 0.0250106 Peptidoglycan polymer (n subunits) + 0.010648 Diisoheptadecanoylphosphatidylethanolamine + 0.010648 Dianteisoheptadecanoylphosphatidylethanolamine + 0.010648 Diisoheptadecanoylphosphatidylglycerol + 0.010648 Dianteisoheptadecanoylphosphatidylglycerol + 0.010648 Stearoylcardiolipin (B. subtilis) + 0.010648 Isoheptadecanoylcardiolipin (B. subtilis) + 0.010648 Anteisoheptadecanoylcardiolipin (B. subtilis) + Protein biosynthesis + DNA replication + RNA transcription => 40 ADP + 39.9969 Phosphate + 0.484589 PPi + 40 H+ + 0.00309647 Dimethylbenzimidazole + 0.00309647 Cobinamide + Biomass + 0.00309647 apo-ACP + 0.0250106 Peptidoglycan polymer (n-1 subunits)  (cytosol)

29. Teichoic acid (glucose substituted) export, EC 3.6.3.40
   Prenol-45n teichoic acid-glucose substituted + Peptidoglycan polymer (n-1 subunits) <=> H+ + Undecaprenylphosphate + glycerol teichoic acid (n=45), linked, glucose substituted  (cytosol)
   Genes: YM304_RS15105

30. Teichoic acid (unsubstituted) export, EC 3.6.3.40
   Prenol-45n teichoic acid + Peptidoglycan polymer (n-1 subunits) <=> H+ + Undecaprenylphosphate + glycerol teichoic acid (n=45), linked, unsubstituted  (cytosol)
   Genes: YM304_RS15105

31. Teichoic acid (D-alanine substituted) export, EC 3.6.3.40
   Prenol-45n teichoic acid-alanine substituted + Peptidoglycan polymer (n-1 subunits) <=> H+ + Undecaprenylphosphate + glycerol teichoic acid (n=45), linked, D-ala substituted  (cytosol)
   Genes: YM304_RS15105

32. Peptidoglycan subunit synthesis
   Undecaprenyl-diphospho-N-acetylmuramoyl--N-acetylglucosamine-L-ala-D-glu-meso-2-6-diaminopimeloyl-D-ala-D-ala + Peptidoglycan polymer (n-1 subunits) <=> Bactoprenyl diphosphate + Peptidoglycan polymer (n subunits)  (cytosol)
   Genes: YM304_RS09480

33. anteisoheptadecanoyl-CDPdiacylglycerol-serine O-phosphatidyltransferase, EC 2.7.8.8
   L-Serine + CDP-1,2-dianteisoheptadecanoylglycerol => CMP + 2 H+ + Dianteisoheptadecanoylphosphatidylserine  (cytosol)

34. anteisoheptadecanoyl-phosphatidylserine decarboxylase, EC 4.1.1.65
   2 H+ + Dianteisoheptadecanoylphosphatidylserine => CO2 + Dianteisoheptadecanoylphosphatidylethanolamine  (cytosol)

35. anteisoheptadecanoyl-glycerol-3-phosphate O-acyltransferase, EC 2.3.1.15
   Glycerol-3-phosphate + fa12coa => CoA + 1-anteisoheptadecanoyl-sn-glycerol 3-phosphate  (cytosol)
   Genes: YM304_RS23210 and YM304_RS18770 and YM304_RS17635 and YM304_RS09330

36. 12-methyl-tetra-decanoyl-ACP:[acyl-carrier-protein] transferase, EC 2.3.1.0
   CoA + 2 H+ + 12-methyl-tetra-decanoyl-ACP <=> fa4coa + ACP  (cytosol)
   Genes: YM304_RS10680

37. anteisopentadecanoyl-glycerol-3-phosphate O-acyltransferase, EC 2.3.1.15
   Glycerol-3-phosphate + fa4coa => CoA + 1-anteisopentadecanoyl-sn-glycerol 3-phosphate  (cytosol)
   Genes: YM304_RS23210 and YM304_RS18770 and YM304_RS17635 and YM304_RS09330

38. anteisopentadecanoyl-1-acylglycerol-3-phosphate O-acyltransferase, EC 2.3.1.51
   fa4coa + 1-anteisopentadecanoyl-sn-glycerol 3-phosphate => CoA + H+ + 1,2-dianteisopentadecanoyl-sn-glycerol 3-phosphate  (cytosol)
   Genes: YM304_RS11130 and YM304_RS04620 and YM304_RS22790 and YM304_RS09855 and YM304_RS22375

39. anteisopentadecanoyl-phosphatidate cytidylyltransferase, EC 2.7.7.41
   CTP + 1,2-dianteisopentadecanoyl-sn-glycerol 3-phosphate <=> PPi + H+ + CDP-1,2-dianteisopentadecanoylglycerol  (cytosol)
   Genes: YM304_RS22645

40. anteisopentadecanoyl-CDPdiacylglycerol:sn-glycerol-3-phosphate 3-phosphatidyltransferase, EC 2.7.8.5
   Glycerol-3-phosphate + CDP-1,2-dianteisopentadecanoylglycerol <=> CMP + Dianteisopentadecanoylphosphatidylglycerophosphate  (cytosol)
   Genes: YM304_RS08275 and YM304_RS12865 and YM304_RS09875

41. 12-methyl-tridecanoyl-ACP:[acyl-carrier-protein] transferase, EC 2.3.1.0
   CoA + 2 H+ + 12-methyl-tridecanoyl-ACP <=> fa1coa + ACP  (cytosol)
   Genes: YM304_RS10680

42. isotetradecanoyl-1-acylglycerol-3-phosphate O-acyltransferase, EC 2.3.1.51
   fa1coa + 1-isotetradecanoyl-sn-glycerol 3-phosphate => CoA + H+ + 1,2-diisotetradecanoyl-sn-glycerol 3-phosphate  (cytosol)
   Genes: YM304_RS11130 and YM304_RS04620 and YM304_RS22790 and YM304_RS09855 and YM304_RS22375

43. isotetradecanoyl-phosphatidate cytidylyltransferase, EC 2.7.7.41
   CTP + 1,2-diisotetradecanoyl-sn-glycerol 3-phosphate <=> PPi + H+ + CDP-1,2-diisotetradecanoylglycerol  (cytosol)
   Genes: YM304_RS22645

44. isotetradecanoyl-CDPdiacylglycerol:sn-glycerol-3-phosphate 3-phosphatidyltransferase, EC 2.7.8.5
   Glycerol-3-phosphate + CDP-1,2-diisotetradecanoylglycerol <=> CMP + Diisotetradecanoylphosphatidylglycerophosphate  (cytosol)
   Genes: YM304_RS08275 and YM304_RS12865 and YM304_RS09875

45. isotetradecanoyl-glycerol-3-phosphate O-acyltransferase, EC 2.3.1.15
   Glycerol-3-phosphate + fa1coa => CoA + 1-isotetradecanoyl-sn-glycerol 3-phosphate  (cytosol)
   Genes: YM304_RS23210 and YM304_RS17635 and YM304_RS09330 and YM304_RS18770

46. 15-methyl-hexa-decanoyl-ACP:[acyl-carrier-protein] transferase, EC 2.3.1.0
   CoA + 2 H+ + 15-methyl-hexa-decanoyl-ACP <=> fa11coa + ACP  (cytosol)
   Genes: YM304_RS10680

47. isoheptadecanoyl-glycerol-3-phosphate O-acyltransferase, EC 2.3.1.15
   Glycerol-3-phosphate + fa11coa => CoA + 1-isoheptadecanoyl-sn-glycerol 3-phosphate  (cytosol)
   Genes: YM304_RS23210 and YM304_RS18770 and YM304_RS17635 and YM304_RS09330

48. isoheptadecanoyl-1-acylglycerol-3-phosphate O-acyltransferase, EC 2.3.1.51
   fa11coa + 1-isoheptadecanoyl-sn-glycerol 3-phosphate => CoA + H+ + 1,2-diisoheptadecanoyl-sn-glycerol 3-phosphate  (cytosol)
   Genes: YM304_RS11130 and YM304_RS04620 and YM304_RS22790 and YM304_RS09855 and YM304_RS22375

49. isoheptadecanoyl-phosphatidate cytidylyltransferase, EC 2.7.7.41
   CTP + 1,2-diisoheptadecanoyl-sn-glycerol 3-phosphate <=> PPi + H+ + CDP-1,2-diisoheptadecanoylglycerol  (cytosol)
   Genes: YM304_RS22645

50. isoheptadecanoyl-CDPdiacylglycerol:sn-glycerol-3-phosphate 3-phosphatidyltransferase, EC 2.7.8.5
   Glycerol-3-phosphate + CDP-1,2-diisoheptadecanoylglycerol <=> CMP + Diisoheptadecanoylphosphatidylglycerophosphate  (cytosol)
   Genes: YM304_RS12865 and YM304_RS08275 and YM304_RS09875

51. isoheptadecanoyl-Phosphatidylglycerophosphate phosphohydrolase, EC 3.1.3.27
   H2O + Diisoheptadecanoylphosphatidylglycerophosphate => Phosphate + H+ + Diisoheptadecanoylphosphatidylglycerol  (cytosol)

52. isoheptadecanoyl-cardiolipin synthase
   2 Diisoheptadecanoylphosphatidylglycerol => Glycerol + Isoheptadecanoylcardiolipin (B. subtilis)  (cytosol)

53. isoheptadecanoyl-CDPdiacylglycerol-serine O-phosphatidyltransferase, EC 2.7.8.8
   L-Serine + CDP-1,2-diisoheptadecanoylglycerol => CMP + 2 H+ + Diisoheptadecanoylphosphatidylserine  (cytosol)

54. isoheptadecanoyl-phosphatidylserine decarboxylase, EC 4.1.1.65
   2 H+ + Diisoheptadecanoylphosphatidylserine => CO2 + Diisoheptadecanoylphosphatidylethanolamine  (cytosol)

55. 3-methylbutanoyl-CoA:[acyl-carrier-protein] transferase, EC 2.3.1.0
   Isovaleryl-CoA + ACP <=> CoA + H+ + isovaleryl-ACP  (cytosol)
   Genes: YM304_RS10680

56. 3-methylbutanoyl-ACP:malonyl-[acyl-carrier-protein] C-acyltransferase (decarboxylating), EC 2.3.1.0
   Malonyl-acyl-carrierprotein- + isovaleryl-ACP => CO2 + ACP + 5-methyl-3-oxo-hexanoyl-ACP  (cytosol)
   Genes: YM304_RS20865 and YM304_RS10675 and YM304_RS10660

57. 5-methyl-3-oxo-hexanoyl-ACP:NADP+ oxidoreductase, EC 1.1.1.0
   NADPH + H+ + 5-methyl-3-oxo-hexanoyl-ACP <=> NADP + 5-methyl-3-hydroxy-hexanoyl-ACP  (cytosol)
   Genes: YM304_RS20680 and YM304_RS06780 and YM304_RS06940 and YM304_RS01795 and YM304_RS02425 and YM304_RS10005 and YM304_RS06765 and YM304_RS15380 and YM304_RS02670 and YM304_RS06325 and YM304_RS08620 and YM304_RS06825 and YM304_RS01480 and YM304_RS10670 and YM304_RS04370 and YM304_RS13850 and YM304_RS12375 and YM304_RS01395 and YM304_RS00305 and YM304_RS20695 and YM304_RS08625 and YM304_RS20040 and YM304_RS21875 and YM304_RS15700 and YM304_RS15475 and YM304_RS08030 and YM304_RS08585 and YM304_RS02395 and YM304_RS06750 and YM304_RS17050 and YM304_RS11895 and YM304_RS00895 and YM304_RS12340 and YM304_RS08595 and YM304_RS21000 and YM304_RS04265 and YM304_RS07745 and YM304_RS12005

58. 5-methyl-3-hydroxy-hexanoyl-ACP hydro-lyase, EC 4.2.1.0
   5-methyl-3-hydroxy-hexanoyl-ACP => H2O + 5-methyl-trans-hex-2-enoyl-ACP  (cytosol)

59. 5-methyl-trans-hex-2-enoyl-ACP:NAD+ oxidoreductase (A-specific), EC 1.3.1.0
   NADH + H+ + 5-methyl-trans-hex-2-enoyl-ACP => NAD + 5-methyl-hexanoyl-ACP  (cytosol)
   Genes: YM304_RS09840

60. 5-methyl-hexanoyl-ACP:malonyl-[acyl-carrier-protein] C-acyltransferase (decarboxylating), EC 2.3.1.0
   Malonyl-acyl-carrierprotein- + 5-methyl-hexanoyl-ACP => CO2 + ACP + 7-methyl-3-oxo-octanoyl-ACP  (cytosol)
   Genes: YM304_RS20865 and YM304_RS10675 and YM304_RS10660

61. 7-methyl-3-oxo-octanoyl-ACP:NADP+ oxidoreductase, EC 1.1.1.0
   NADPH + H+ + 7-methyl-3-oxo-octanoyl-ACP <=> NADP + 7-methyl-3-hydroxy-octanoyl-ACP  (cytosol)
   Genes: YM304_RS20680 and YM304_RS06780 and YM304_RS06940 and YM304_RS01795 and YM304_RS02425 and YM304_RS10005 and YM304_RS15380 and YM304_RS06765 and YM304_RS02670 and YM304_RS06325 and YM304_RS20695 and YM304_RS04370 and YM304_RS12375 and YM304_RS06825 and YM304_RS08620 and YM304_RS10670 and YM304_RS13850 and YM304_RS01395 and YM304_RS00305 and YM304_RS01480 and YM304_RS08625 and YM304_RS20040 and YM304_RS21875 and YM304_RS15700 and YM304_RS08030 and YM304_RS15475 and YM304_RS08585 and YM304_RS02395 and YM304_RS06750 and YM304_RS17050 and YM304_RS11895 and YM304_RS00895 and YM304_RS12340 and YM304_RS08595 and YM304_RS21000 and YM304_RS04265 and YM304_RS07745 and YM304_RS12005

62. 7-methyl-3-hydroxy-octanoyl-ACP hydro-lyase, EC 4.2.1.0
   7-methyl-3-hydroxy-octanoyl-ACP => H2O + 7-methyl-trans-oct-2-enoyl-ACP  (cytosol)

63. 7-methyl-trans-oct-2-enoyl-ACP:NAD+ oxidoreductase (A-specific), EC 1.3.1.0
   NADH + H+ + 7-methyl-trans-oct-2-enoyl-ACP => NAD + 7-methyl-octanoyl-ACP  (cytosol)
   Genes: YM304_RS09840

64. 7-methyl-octanoyl-ACP:malonyl-[acyl-carrier-protein] C-acyltransferase (decarboxylating), EC 2.3.1.0
   Malonyl-acyl-carrierprotein- + 7-methyl-octanoyl-ACP => CO2 + ACP + 9-methyl-3-oxo-decanoyl-ACP  (cytosol)
   Genes: YM304_RS20865 and YM304_RS10675 and YM304_RS10660

65. 9-methyl-3-oxo-decanoyl-ACP:NADP+ oxidoreductase, EC 1.1.1.0
   NADPH + H+ + 9-methyl-3-oxo-decanoyl-ACP <=> NADP + 9-methyl-3-hydroxy-decanoyl-ACP  (cytosol)
   Genes: YM304_RS20680 and YM304_RS06780 and YM304_RS06940 and YM304_RS01795 and YM304_RS02425 and YM304_RS15380 and YM304_RS06765 and YM304_RS10005 and YM304_RS02670 and YM304_RS06325 and YM304_RS08620 and YM304_RS06825 and YM304_RS01480 and YM304_RS10670 and YM304_RS12375 and YM304_RS13850 and YM304_RS20695 and YM304_RS01395 and YM304_RS00305 and YM304_RS04370 and YM304_RS08625 and YM304_RS20040 and YM304_RS21875 and YM304_RS15700 and YM304_RS08030 and YM304_RS15475 and YM304_RS08585 and YM304_RS02395 and YM304_RS06750 and YM304_RS17050 and YM304_RS11895 and YM304_RS00895 and YM304_RS12340 and YM304_RS08595 and YM304_RS21000 and YM304_RS04265 and YM304_RS07745 and YM304_RS12005

66. 9-methyl-3-hydroxy-decanoyl-ACP hydro-lyase, EC 4.2.1.0
   9-methyl-3-hydroxy-decanoyl-ACP => H2O + 9-methyl-trans-dec-2-enoyl-ACP  (cytosol)

67. 9-methyl-trans-dec-2-enoyl-ACP:NAD+ oxidoreductase (A-specific), EC 1.3.1.0
   NADH + H+ + 9-methyl-trans-dec-2-enoyl-ACP => NAD + 9-methyl-decanoyl-ACP  (cytosol)
   Genes: YM304_RS09840

68. 9-methyl-decanoyl-ACP:malonyl-[acyl-carrier-protein] C-acyltransferase (decarboxylating), EC 2.3.1.0
   Malonyl-acyl-carrierprotein- + 9-methyl-decanoyl-ACP => CO2 + ACP + 11-methyl-3-oxo-dodecanoyl-ACP  (cytosol)
   Genes: YM304_RS20865 and YM304_RS10675 and YM304_RS10660

69. 11-methyl-3-oxo-dodecanoyl-ACP:NADP+ oxidoreductase, EC 1.1.1.0
   NADPH + H+ + 11-methyl-3-oxo-dodecanoyl-ACP <=> NADP + 11-methyl-3-hydroxy-dodecanoyl-ACP  (cytosol)
   Genes: YM304_RS20680 and YM304_RS06780 and YM304_RS06940 and YM304_RS01795 and YM304_RS02425 and YM304_RS15380 and YM304_RS10005 and YM304_RS06765 and YM304_RS02670 and YM304_RS06325 and YM304_RS20695 and YM304_RS04370 and YM304_RS12375 and YM304_RS06825 and YM304_RS08620 and YM304_RS01480 and YM304_RS13850 and YM304_RS01395 and YM304_RS00305 and YM304_RS10670 and YM304_RS08625 and YM304_RS20040 and YM304_RS21875 and YM304_RS15700 and YM304_RS08030 and YM304_RS15475 and YM304_RS08585 and YM304_RS02395 and YM304_RS06750 and YM304_RS17050 and YM304_RS11895 and YM304_RS00895 and YM304_RS12340 and YM304_RS08595 and YM304_RS21000 and YM304_RS04265 and YM304_RS07745 and YM304_RS12005

70. 11-methyl-3-hydroxy-dodecanoyl-ACP hydro-lyase, EC 4.2.1.0
   11-methyl-3-hydroxy-dodecanoyl-ACP => H2O + 11-methyl-trans-dodec-2-enoyl-ACP  (cytosol)

71. 11-methyl-trans-dodec-2-enoyl-ACP:NAD+ oxidoreductase (A-specific), EC 1.3.1.0
   NADH + H+ + 11-methyl-trans-dodec-2-enoyl-ACP => NAD + 11-methyl-dodecanoyl-ACP  (cytosol)
   Genes: YM304_RS09840

72. 11-methyl-dodecanoyl-ACP:malonyl-[acyl-carrier-protein] C-acyltransferase (decarboxylating), EC 2.3.1.0
   Malonyl-acyl-carrierprotein- + 11-methyl-dodecanoyl-ACP => CO2 + ACP + 13-methyl-3-oxo-tetra-decanoyl-ACP  (cytosol)
   Genes: YM304_RS20865 and YM304_RS10675 and YM304_RS10660

73. 13-methyl-3-oxo-tetra-decanoyl-ACP:NADP+ oxidoreductase, EC 1.1.1.0
   NADPH + H+ + 13-methyl-3-oxo-tetra-decanoyl-ACP <=> NADP + 13-methyl-3-hydroxy-tetra-decanoyl-ACP  (cytosol)
   Genes: YM304_RS20680 and YM304_RS06780 and YM304_RS06940 and YM304_RS01795 and YM304_RS02425 and YM304_RS10005 and YM304_RS15380 and YM304_RS06765 and YM304_RS02670 and YM304_RS06325 and YM304_RS04370 and YM304_RS20695 and YM304_RS12375 and YM304_RS01480 and YM304_RS10670 and YM304_RS13850 and YM304_RS06825 and YM304_RS01395 and YM304_RS00305 and YM304_RS08620 and YM304_RS08625 and YM304_RS20040 and YM304_RS21875 and YM304_RS15700 and YM304_RS15475 and YM304_RS08030 and YM304_RS08585 and YM304_RS02395 and YM304_RS06750 and YM304_RS17050 and YM304_RS11895 and YM304_RS00895 and YM304_RS12340 and YM304_RS08595 and YM304_RS21000 and YM304_RS04265 and YM304_RS07745 and YM304_RS12005

74. 13-methyl-3-hydroxy-tetra-decanoyl-ACP hydro-lyase, EC 4.2.1.0
   13-methyl-3-hydroxy-tetra-decanoyl-ACP => H2O + 13-methyl-trans-tetra-dec-2-enoyl-ACP  (cytosol)

75. 13-methyl-trans-tetra-dec-2-enoyl-ACP:NAD+ oxidoreductase (A-specific), EC 1.3.1.0
   NADH + H+ + 13-methyl-trans-tetra-dec-2-enoyl-ACP => NAD + 13-methyl-tetra-decanoyl-ACP  (cytosol)
   Genes: YM304_RS09840

76. 13-methyl-tetra-decanoyl-ACP:malonyl-[acyl-carrier-protein] C-acyltransferase (decarboxylating), EC 2.3.1.0
   Malonyl-acyl-carrierprotein- + 13-methyl-tetra-decanoyl-ACP => CO2 + ACP + 15-methyl-3-oxo-hexa-decanoyl-ACP  (cytosol)
   Genes: YM304_RS20865 and YM304_RS10675 and YM304_RS10660

77. 15-methyl-3-oxo-hexa-decanoyl-ACP:NADP+ oxidoreductase, EC 1.1.1.0
   NADPH + H+ + 15-methyl-3-oxo-hexa-decanoyl-ACP <=> NADP + 15-methyl-3-hydroxy-hexa-decanoyl-ACP  (cytosol)
   Genes: YM304_RS20680 and YM304_RS06780 and YM304_RS06940 and YM304_RS01795 and YM304_RS02425 and YM304_RS15380 and YM304_RS06765 and YM304_RS10005 and YM304_RS02670 and YM304_RS06325 and YM304_RS08620 and YM304_RS06825 and YM304_RS01480 and YM304_RS10670 and YM304_RS12375 and YM304_RS13850 and YM304_RS20695 and YM304_RS01395 and YM304_RS00305 and YM304_RS04370 and YM304_RS08625 and YM304_RS20040 and YM304_RS21875 and YM304_RS15700 and YM304_RS08030 and YM304_RS15475 and YM304_RS08585 and YM304_RS02395 and YM304_RS06750 and YM304_RS17050 and YM304_RS11895 and YM304_RS00895 and YM304_RS12340 and YM304_RS08595 and YM304_RS21000 and YM304_RS04265 and YM304_RS07745 and YM304_RS12005

78. 15-methyl-3-hydroxy-hexa-decanoyl-ACP hydro-lyase, EC 4.2.1.0
   15-methyl-3-hydroxy-hexa-decanoyl-ACP => H2O + 15-methyl-trans-hexa-dec-2-enoyl-ACP  (cytosol)

79. 15-methyl-trans-hexa-dec-2-enoyl-ACP:NAD+ oxidoreductase (A-specific), EC 1.3.1.0
   NADH + H+ + 15-methyl-trans-hexa-dec-2-enoyl-ACP => NAD + 15-methyl-hexa-decanoyl-ACP  (cytosol)
   Genes: YM304_RS09840

80. 4-methyl-3-oxo-pentanoyl-ACP:NADP+ oxidoreductase, EC 1.1.1.0
   NADPH + H+ + 4-methyl-3-oxo-pentanoyl-ACP <=> NADP + 4-methyl-3-hydroxy-pentanoyl-ACP  (cytosol)
   Genes: YM304_RS20680 and YM304_RS06780 and YM304_RS06940 and YM304_RS01795 and YM304_RS02425 and YM304_RS10005 and YM304_RS06765 and YM304_RS15380 and YM304_RS02670 and YM304_RS06325 and YM304_RS08620 and YM304_RS06825 and YM304_RS01480 and YM304_RS10670 and YM304_RS04370 and YM304_RS13850 and YM304_RS12375 and YM304_RS01395 and YM304_RS00305 and YM304_RS20695 and YM304_RS08625 and YM304_RS20040 and YM304_RS21875 and YM304_RS15700 and YM304_RS15475 and YM304_RS08030 and YM304_RS08585 and YM304_RS02395 and YM304_RS06750 and YM304_RS17050 and YM304_RS11895 and YM304_RS00895 and YM304_RS12340 and YM304_RS08595 and YM304_RS21000 and YM304_RS04265 and YM304_RS07745 and YM304_RS12005

81. 4-methyl-3-oxo-hexanoyl-ACP:NADP+ oxidoreductase, EC 1.1.1.0
   NADPH + H+ + 4-methyl-3-oxo-hexanoyl-ACP <=> NADP + 4-methyl-3-hydroxy-hexanoyl-ACP  (cytosol)
   Genes: YM304_RS20680 and YM304_RS06780 and YM304_RS06940 and YM304_RS01795 and YM304_RS02425 and YM304_RS10005 and YM304_RS06765 and YM304_RS15380 and YM304_RS02670 and YM304_RS06325 and YM304_RS06825 and YM304_RS08620 and YM304_RS01480 and YM304_RS10670 and YM304_RS04370 and YM304_RS13850 and YM304_RS20695 and YM304_RS01395 and YM304_RS00305 and YM304_RS12375 and YM304_RS08625 and YM304_RS20040 and YM304_RS21875 and YM304_RS15700 and YM304_RS15475 and YM304_RS08030 and YM304_RS08585 and YM304_RS02395 and YM304_RS06750 and YM304_RS17050 and YM304_RS11895 and YM304_RS00895 and YM304_RS12340 and YM304_RS08595 and YM304_RS21000 and YM304_RS04265 and YM304_RS07745 and YM304_RS12005

82. 4-methyl-3-hydroxy-hexanoyl-ACP hydro-lyase, EC 4.2.1.0
   4-methyl-3-hydroxy-hexanoyl-ACP => H2O + 4-methyl-trans-hex-2-enoyl-ACP  (cytosol)

83. 4-methyl-trans-hex-2-enoyl-ACP:NAD+ oxidoreductase (A-specific), EC 1.3.1.0
   NADH + H+ + 4-methyl-trans-hex-2-enoyl-ACP => NAD + 4-methyl-hexanoyl-ACP  (cytosol)
   Genes: YM304_RS09840

84. 4-methyl-hexanoyl-ACP:malonyl-[acyl-carrier-protein] C-acyltransferase (decarboxylating), EC 2.3.1.0
   Malonyl-acyl-carrierprotein- + 4-methyl-hexanoyl-ACP => CO2 + ACP + 6-methyl-3-oxo-octanoyl-ACP  (cytosol)
   Genes: YM304_RS20865 and YM304_RS10675 and YM304_RS10660

85. 6-methyl-3-oxo-octanoyl-ACP:NADP+ oxidoreductase, EC 1.1.1.0
   NADPH + H+ + 6-methyl-3-oxo-octanoyl-ACP <=> NADP + 6-methyl-3-hydroxy-octanoyl-ACP  (cytosol)
   Genes: YM304_RS20680 and YM304_RS06780 and YM304_RS06940 and YM304_RS01795 and YM304_RS02425 and YM304_RS15380 and YM304_RS06765 and YM304_RS10005 and YM304_RS02670 and YM304_RS06325 and YM304_RS08620 and YM304_RS06825 and YM304_RS01480 and YM304_RS10670 and YM304_RS12375 and YM304_RS13850 and YM304_RS20695 and YM304_RS01395 and YM304_RS00305 and YM304_RS04370 and YM304_RS08625 and YM304_RS20040 and YM304_RS21875 and YM304_RS15700 and YM304_RS08030 and YM304_RS15475 and YM304_RS08585 and YM304_RS02395 and YM304_RS06750 and YM304_RS17050 and YM304_RS11895 and YM304_RS00895 and YM304_RS12340 and YM304_RS08595 and YM304_RS21000 and YM304_RS04265 and YM304_RS07745 and YM304_RS12005

86. 6-methyl-3-hydroxy-octanoyl-ACP hydro-lyase, EC 4.2.1.0
   6-methyl-3-hydroxy-octanoyl-ACP => H2O + 6-methyl-trans-oct-2-enoyl-ACP  (cytosol)

87. 6-methyl-trans-oct-2-enoyl-ACP:NAD+ oxidoreductase (A-specific), EC 1.3.1.0
   NADH + H+ + 6-methyl-trans-oct-2-enoyl-ACP => NAD + 6-methyl-octanoyl-ACP  (cytosol)
   Genes: YM304_RS09840

88. 6-methyl-octanoyl-ACP:malonyl-[acyl-carrier-protein] C-acyltransferase (decarboxylating), EC 2.3.1.0
   Malonyl-acyl-carrierprotein- + 6-methyl-octanoyl-ACP => CO2 + ACP + 8-methyl-3-oxo-decanoyl-ACP  (cytosol)
   Genes: YM304_RS20865 and YM304_RS10675 and YM304_RS10660

89. 8-methyl-3-oxo-decanoyl-ACP:NADP+ oxidoreductase, EC 1.1.1.0
   NADPH + H+ + 8-methyl-3-oxo-decanoyl-ACP <=> NADP + 8-methyl-3-hydroxy-decanoyl-ACP  (cytosol)
   Genes: YM304_RS20680 and YM304_RS06780 and YM304_RS06940 and YM304_RS01795 and YM304_RS02425 and YM304_RS10005 and YM304_RS15380 and YM304_RS06765 and YM304_RS02670 and YM304_RS06325 and YM304_RS20695 and YM304_RS04370 and YM304_RS12375 and YM304_RS06825 and YM304_RS08620 and YM304_RS13850 and YM304_RS10670 and YM304_RS01395 and YM304_RS00305 and YM304_RS01480 and YM304_RS08625 and YM304_RS20040 and YM304_RS21875 and YM304_RS15700 and YM304_RS08030 and YM304_RS15475 and YM304_RS08585 and YM304_RS02395 and YM304_RS06750 and YM304_RS17050 and YM304_RS11895 and YM304_RS00895 and YM304_RS12340 and YM304_RS08595 and YM304_RS21000 and YM304_RS04265 and YM304_RS07745 and YM304_RS12005

90. 8-methyl-3-hydroxy-decanoyl-ACP hydro-lyase, EC 4.2.1.0
   8-methyl-3-hydroxy-decanoyl-ACP => H2O + 8-methyl-trans-dec-2-enoyl-ACP  (cytosol)

91. 8-methyl-trans-dec-2-enoyl-ACP:NAD+ oxidoreductase (A-specific), EC 1.3.1.0
   NADH + H+ + 8-methyl-trans-dec-2-enoyl-ACP => NAD + 8-methyl-decanoyl-ACP  (cytosol)
   Genes: YM304_RS09840

92. 8-methyl-decanoyl-ACP:malonyl-[acyl-carrier-protein] C-acyltransferase (decarboxylating), EC 2.3.1.0
   Malonyl-acyl-carrierprotein- + 8-methyl-decanoyl-ACP => CO2 + ACP + 10-methyl-3-oxo-dodecanoyl-ACP  (cytosol)
   Genes: YM304_RS20865 and YM304_RS10675 and YM304_RS10660

93. 10-methyl-3-oxo-dodecanoyl-ACP:NADP+ oxidoreductase, EC 1.1.1.0
   NADPH + H+ + 10-methyl-3-oxo-dodecanoyl-ACP <=> NADP + 10-methyl-3-hydroxy-dodecanoyl-ACP  (cytosol)
   Genes: YM304_RS20680 and YM304_RS06780 and YM304_RS06940 and YM304_RS01795 and YM304_RS02425 and YM304_RS10005 and YM304_RS15380 and YM304_RS06765 and YM304_RS02670 and YM304_RS06325 and YM304_RS04370 and YM304_RS20695 and YM304_RS12375 and YM304_RS10670 and YM304_RS01480 and YM304_RS13850 and YM304_RS08620 and YM304_RS01395 and YM304_RS06825 and YM304_RS00305 and YM304_RS08625 and YM304_RS20040 and YM304_RS21875 and YM304_RS15700 and YM304_RS15475 and YM304_RS08030 and YM304_RS08585 and YM304_RS02395 and YM304_RS06750 and YM304_RS17050 and YM304_RS11895 and YM304_RS00895 and YM304_RS12340 and YM304_RS08595 and YM304_RS21000 and YM304_RS04265 and YM304_RS07745 and YM304_RS12005

94. 10-methyl-3-hydroxy-dodecanoyl-ACP hydro-lyase, EC 4.2.1.0
   10-methyl-3-hydroxy-dodecanoyl-ACP => H2O + 10-methyl-trans-dodec-2-enoyl-ACP  (cytosol)

95. 10-methyl-trans-dodec-2-enoyl-ACP:NAD+ oxidoreductase (A-specific), EC 1.3.1.0
   NADH + H+ + 10-methyl-trans-dodec-2-enoyl-ACP => NAD + 10-methyl-dodecanoyl-ACP  (cytosol)
   Genes: YM304_RS09840

96. 10-methyl-dodecanoyl-ACP:malonyl-[acyl-carrier-protein] C-acyltransferase (decarboxylating), EC 2.3.1.0
   Malonyl-acyl-carrierprotein- + 10-methyl-dodecanoyl-ACP => CO2 + ACP + 12-methyl-3-oxo-tetra-decanoyl-ACP  (cytosol)
   Genes: YM304_RS20865 and YM304_RS10675 and YM304_RS10660

97. 12-methyl-3-oxo-tetra-decanoyl-ACP:NADP+ oxidoreductase, EC 1.1.1.0
   NADPH + H+ + 12-methyl-3-oxo-tetra-decanoyl-ACP <=> NADP + 12-methyl-3-hydroxy-tetra-decanoyl-ACP  (cytosol)
   Genes: YM304_RS20680 and YM304_RS06780 and YM304_RS06940 and YM304_RS01795 and YM304_RS02425 and YM304_RS10005 and YM304_RS15380 and YM304_RS06765 and YM304_RS02670 and YM304_RS06325 and YM304_RS04370 and YM304_RS20695 and YM304_RS12375 and YM304_RS10670 and YM304_RS01480 and YM304_RS13850 and YM304_RS08620 and YM304_RS01395 and YM304_RS06825 and YM304_RS00305 and YM304_RS08625 and YM304_RS20040 and YM304_RS21875 and YM304_RS15700 and YM304_RS15475 and YM304_RS08030 and YM304_RS08585 and YM304_RS02395 and YM304_RS06750 and YM304_RS17050 and YM304_RS11895 and YM304_RS00895 and YM304_RS12340 and YM304_RS08595 and YM304_RS21000 and YM304_RS04265 and YM304_RS07745 and YM304_RS12005

98. 12-methyl-3-hydroxy-tetra-decanoyl-ACP hydro-lyase, EC 4.2.1.0
   12-methyl-3-hydroxy-tetra-decanoyl-ACP => H2O + 12-methyl-trans-tetra-dec-2-enoyl-ACP  (cytosol)

99. 12-methyl-trans-tetra-dec-2-enoyl-ACP:NAD+ oxidoreductase (A-specific), EC 1.3.1.0
   NADH + H+ + 12-methyl-trans-tetra-dec-2-enoyl-ACP => NAD + 12-methyl-tetra-decanoyl-ACP  (cytosol)
   Genes: YM304_RS09840

100. 12-methyl-tetra-decanoyl-ACP:malonyl-[acyl-carrier-protein] C-acyltransferase (decarboxylating), EC 2.3.1.0
   Malonyl-acyl-carrierprotein- + 12-methyl-tetra-decanoyl-ACP => CO2 + ACP + 14-methyl-3-oxo-hexa-decanoyl-ACP  (cytosol)
   Genes: YM304_RS20865 and YM304_RS10675 and YM304_RS10660